filtered-Reactions.tbl (DriesClose/Validation-PaRMMoSaHN): NAD de novo biosynthesis IV (anaerobic)
Organism: an organism or community that the file does not name
4 reactions and 4 genes.

- NH3 + ATP + Deamido-NAD -> 2 H+ + NAD + AMP + PPi in the cytosol. deamido-NAD+:ammonia ligase (AMP-forming) (EC 6.3.5.1), encoded by NOEMGP_07355. KEGG R00189; MetaNetX MNXR101897.
- H2O + ATP + L-Glutamine + Deamido-NAD -> 2 H+ + NAD + L-Glutamate + AMP + PPi in the cytosol. Deamido-NAD+:L-glutamine amido-ligase (AMP-forming) (EC 6.3.5.1), encoded by NOEMGP_07355. KEGG R00257; MetaNetX MNXR97678.
- Iminoaspartate + Glycerone-phosphate -> 2 H2O + Phosphate + Quinolinate in the cytosol. glycerone phosphate:iminosuccinate alkyltransferase (cyclizing) (EC 2.5.1.72), encoded by NOEMGP_18230. KEGG R04292; MetaNetX MNXR103400.
- H+ + PRPP + Quinolinate -> CO2 + PPi + Nicotinate ribonucleotide in the cytosol. Nicotinate-nucleotide:pyrophosphate phosphoribosyltransferase (carboxylating) (EC 2.4.2.19), encoded by NOEMGP_18235 or NOEMGP_18240. KEGG R03348; MetaNetX MNXR101980.